# Cardiolipin Biosynthesis CL(18:0/16:0/22:5(7Z,10Z,13Z,16Z,19Z)/22:5(4Z,7Z,10Z,13Z,16Z)) (SMP0069411, PW070424)

Organism: Mus musculus
Category: Metabolic

## Description
Cardiolipin (CL) is an important component of the inner mitochondrial membrane where it constitutes about 20% of the total lipid composition. It is essential for the optimal function of numerous enzymes that are involved in mitochondrial energy metabolism (Wikipedia). Cardiolipin biosynthesis occurs mainly in the mitochondria, but there also exists an alternative synthesis route for CDP-diacylglycerol that takes place in the endoplasmic reticulum. This second route may supplement this pathway. All membrane-localized enzymes are coloured dark green in the image. First, dihydroxyacetone phosphate (or glycerone phosphate) from glycolysis is used by the cytosolic enzyme glycerol-3-phosphate dehydrogenase [NAD(+)] to synthesize sn-glycerol 3-phosphate. Second, the mitochondrial outer membrane enzyme glycerol-3-phosphate acyltransferase esterifies an acyl-group to the sn-1 position of sn-glycerol 3-phosphate to form 1-acyl-sn-glycerol 3-phosphate (lysophosphatidic acid or LPA). Third, the enzyme 1-acyl-sn-glycerol-3-phosphate acyltransferase converts LPA into phosphatidic acid (PA or 1,2-diacyl-sn-glycerol 3-phosphate) by esterifying an acyl-group to the sn-2 position of the glycerol backbone. PA is then transferred to the inner mitochondrial membrane to continue cardiolipin synthesis. Fourth, magnesium-dependent phosphatidate cytidylyltransferase catalyzes the conversion of PA into CDP-diacylglycerol. Fifth, CDP-diacylglycerol--glycerol-3-phosphate 3-phosphatidyltransferase synthesizes phosphatidylglycerophosphate (PGP). Sixth, phosphatidylglycerophosphatase and protein-tyrosine phosphatase dephosphorylates PGP to form phosphatidylglycerol (PG). Last, cardiolipin synthase catalyzes the synthesis of cardiolipin by transferring a phosphatidyl group from a second CDP-diacylglycerol to PG. It requires a divalent metal cation cofactor.

## Steps
1. NADH + Dihydroxyacetone phosphate + Hydrogen Ion => NAD + Glycerol 3-phosphate; catalyst: Glycerol-3-phosphate dehydrogenase [NAD(+)], cytoplasmic (Gpd1)
2. Stearoyl-CoA + Glycerol 3-phosphate => Coenzyme A + LPA(18:0/0:0); catalyst: Glycerol-3-phosphate acyltransferase 1, mitochondrial (Gpam)
3. LPA(18:0/0:0) + Palmityl-CoA => Coenzyme A + PA(18:0/16:0); catalyst: 1-acyl-sn-glycerol-3-phosphate acyltransferase epsilon (Agpat5)
4. Transport: PA(18:0/16:0) [Mitochondrial Outer Membrane] => PA(18:0/16:0) [Mitochondrial Inner Membrane]
5. Cytidine triphosphate + PA(18:0/16:0) => Pyrophosphate + CDP-DG(18:0/16:0); catalyst: Phosphatidate cytidylyltransferase 2 (Cds2); EC 2.7.7.41
6. CDP-DG(18:0/16:0) + Glycerol 3-phosphate => Cytidine monophosphate + PGP(18:0/16:0); catalyst: CDP-diacylglycerol--glycerol-3-phosphate 3-phosphatidyltransferase, mitochondrial (Pgs1); EC 2.7.8.5
7. Water + PGP(18:0/16:0) => PG(18:0/16:0) + Phosphate; catalyst: Phosphatidylglycerophosphatase and protein-tyrosine phosphatase 1 (Ptpmt1)
8. PG(18:0/16:0) + CDP-DG(22:5(7Z,10Z,13Z,16Z,19Z)/22:5(4Z,7Z,10Z,13Z,16Z)) => Cytidine monophosphate + CL(18:0/16:0/22:5(7Z,10Z,13Z,16Z,19Z)/22:5(4Z,7Z,10Z,13Z,16Z)); catalyst: Cardiolipin synthase (CMP-forming) (Crls1)

## Linked pathways
Glycolysis via Dihydroxyacetone phosphate

## Proteins
Glycerol-3-phosphate acyltransferase 1, mitochondrial (Gpam, Q61586); Phosphatidylglycerophosphatase and protein-tyrosine phosphatase 1 (Ptpmt1, Q66GT5); CDP-diacylglycerol--glycerol-3-phosphate 3-phosphatidyltransferase, mitochondrial (Pgs1, Q8BHF7); Phosphatidate cytidylyltransferase 2 (Cds2, Q99L43); 1-acyl-sn-glycerol-3-phosphate acyltransferase epsilon (Agpat5, Q9D1E8); Cardiolipin synthase (CMP-forming) (Crls1, Q80ZM8); Glycerol-3-phosphate dehydrogenase [NAD(+)], cytoplasmic (Gpd1, P13707)

## Metabolites
CDP-DG(18:0/16:0); CDP-DG(22:5(7Z,10Z,13Z,16Z,19Z)/22:5(4Z,7Z,10Z,13Z,16Z)); CL(18:0/16:0/22:5(7Z,10Z,13Z,16Z,19Z)/22:5(4Z,7Z,10Z,13Z,16Z)); Coenzyme A; Cytidine monophosphate; Cytidine triphosphate; Dihydroxyacetone phosphate; Glycerol 3-phosphate; Hydrogen Ion; LPA(18:0/0:0); NAD; NADH; PA(18:0/16:0); PG(18:0/16:0); PGP(18:0/16:0); Palmityl-CoA; Phosphate; Pyrophosphate; Stearoyl-CoA; Water